AGORA2 Lactobacillus reuteri lpuph: N-glycan degradation
Organism: Lactobacillus reuteri lpuph
4 reactions and 5 genes.
Reactions are grouped by the subsystem they have in other AGORA2 strains.

reaction | equation | compartment | EC | gene rule | PMID
ANANBGANANT: CMP-N-acetylneuraminate:alpha-N-acetylneuraminyl-2,3-beta-D-galactoside alpha-2,8-N-acetylneuraminyltransferase | CMP-N-acetyl-beta-neuraminate(2-) + alpha-N-acetylneuraminosyl-(2->3)-beta-D-galactosyl-(1->4)-beta-D-glucosylceramide(1-) <=> CMP + GD3 + H+ | cytoplasm | - | ECQ_RS0108565 | -
ANANGAANT: CMP-N-acetylneuraminate:alpha-N-acetylneuraminyl-2,3-beta-D-galactoside alpha-2,8-N-acetylneuraminyltransferase | alpha-N-Acetylneuraminyl-2,3-beta-D-galactosyl-R + CMP-N-acetyl-beta-neuraminate(2-) <=> alpha-N-Acetylneuraminyl-2,8-alpha-N-acetylneuraminyl-2,3-beta-D- galactosyl-R + CMP + H+ | cytoplasm | - | ECQ_RS0108565 | -
DCLMPDOH: Dolichyl-beta-D-mannosyl-phosphate dolichylphosphohydrolase | Dolichyl phosphate D-mannose, human liver homolog + 10 H2O <=> dolichyl phosphate(2-) + 10 H+ + 10 D-Mannose | cytoplasm | - | - | -
GAGDGGCGH: D-Galactosyl-N-acetyl-D-galactosaminyl-(N-acetylneuraminyl)-D- galactosyl-D-glucosylceramide galactohydrolase | ganglioside GM1 + H2O <=> N-Acetyl-D-galactosaminyl-1,4-beta-N-acetylneuraminyl-2,3-alpha-D- galactosyl-1,4-beta-D-glucosylceramide + D-Galactose | cytoplasm | - | WP_019253820.1 or WP_019253004.1 or ECQ_RS0107160 or WP_019253003.1 | -